Lysine metabolism in Escherichia coli O104 H4 str Ec11 5604
Subsystem of AGORA2 Escherichia coli O104 H4 str Ec11 5604, a genome-scale metabolic model of Escherichia coli O104 H4 str Ec11 5604, version 2.01. It holds 21 reactions and 23 genes.

reaction | equation | compartment | EC | gene rule | PMID
ACCOALYS2: Lysine biosynthesis AAA pathway 2/AcetylCoA to Lysine | N2-Acetyl-L-aminoadipyl-delta-phosphate + NADPH -> N2-Acetyl-L-aminoadipate semialdehyde + NADP+ + phosphate | cytosol | - | WP_000799956.1 or WP_001289162.1 or BAE70_RS12605 | -
CELYSOR: N2-(D-1-carboxylethyl)-L-lysine:NADP+ oxidoreductase (L-lysine-forming) | H2O + Lysopine + NADP+ <-> H+ + L-lysine + NADPH + Pyruvate | cytosol | - | WP_001295331.1 or BAE70_RS20470 | -
LYSAM: Lysine 2,3-aminomutase (EC 5.4.3.2) | L-lysine <-> (3S)-3,6-Diaminohexanoate | cytosol | 5.4.3.2 | BAE70_RS17000 | -
LYSDC: lysine decarboxylase | H+ + L-lysine -> 1,5-Diaminopentane + CO2 | cytosol | 4.1.1.18 | (WP_001295380.1 or WP_000978647.1) or BAE70_RS16785 or BAE70_RS19380 | -
DAPAT: Cadaverine aminotranferase | 1,5-Diaminopentane + 2-Oxoglutarate -> L-glutamate + H2O + H+ + Piperideine | cytosol | - | - | -
APTNAT: 5-aminopentanoate:2-oxoglutarate aminotransferase | 5-Aminopentanoate + 2-Oxoglutarate <-> L-glutamate + 5-Oxopentanoate | cytosol | 2.6.1.48 | - | -
SDPTA: succinyldiaminopimelate transaminase | 2-Oxoglutarate + N-Succinyl-LL-2,6-diaminoheptanedioate <-> L-glutamate + N-Succinyl-2-L-amino-6-oxoheptanedioate | cytosol | 2.6.1.17 | 1240766.3.2429_8.peg | -
OXPTNDH: glutarate-semialdehyde:NAD+ oxidoreductase | H2O + NAD+ + 5-Oxopentanoate <-> Glutarate + 2 H+ + NADH | cytosol | 1.2.1.20 | - | -
GLCOAS: glutaryl-CoA synthetase | ATP + CoA + Glutarate -> ADP + glutaryl-CoA(5-) + phosphate | cytosol | 6.2.1.6 | - | -
PPRDNDH: Piperideine dehydrogenase | 2 H2O + NAD+ + Piperideine -> 5-Aminopentanoate + H+ + NADH | cytosol | 1.5.1 | - | -
LYSR: Lysine racemase | L-lysine <-> D-lysine | cytosol | - | BAE70_RS06460 or BAE70_RS15275 | -
DAHAM: D-2,6-Diaminohexanoic acid 5,6-aminomutase | D-lysine <-> 2,5-Diaminohexanoate | cytosol | - | WP_000045290.1 | -
4HTHDS: 4-hydroxy-tetrahydrodipicolinate synthase | L-Aspartate 4-semialdehyde + Pyruvate <-> 4-hydroxy-tetrahydrodipicolinate + H2O + H+ | cytosol | - | 1240766.3.1427.peg | -
4HTHDR: 4-hydroxy-tetrahydrodipicolinate reductase | 4-hydroxy-tetrahydrodipicolinate + H+ + NADH <-> H2O + NAD+ + 2,3,4,5-Tetrahydrodipicolinate | cytosol | - | 1240766.3.3703.peg | -
THDPS: tetrahydrodipicolinate succinylase | H2O + Succinyl-CoA + 2,3,4,5-Tetrahydrodipicolinate -> CoA + N-Succinyl-2-L-amino-6-oxoheptanedioate | cytosol | 2.3.1.117 | 1240766.3.3846.peg | -
DAPDA: N-acetyl-L,L-diaminopimelate deacetylase | H2O + N6-Acetyl-LL-2,6-diaminoheptanedioate <-> LL-2,6-Diaminoheptanedioate + Acetate | cytosol | 3.5.1.47 | 1240766.3.3013_17.peg | -
DAPE: diaminopimelate epimerase | LL-2,6-Diaminoheptanedioate <-> meso-2,6-Diaminoheptanedioate | cytosol | 5.1.1.7 | WP_001160654.1 or BAE70_RS15090 | -
DAPDC: diaminopimelate decarboxylase | meso-2,6-Diaminoheptanedioate + H+ -> CO2 + L-lysine | cytosol | 4.1.1.20 | 1240766.3.1092_21.peg | -
HMR_6975: HMR 6975 | S-Adenosyl-L-methionine + Peptidyl-L-lysine -> Protein N6-Methyl-L-Lysine + S-Adenosyl-L-homocysteine | cytosol | 2.1.1.43 | BAE70_RS05930 | -
HMR_6976: S-Adenosyl-L-Methionine:Cytochrome-C-L-Lysine N6-Methyltransferase | Protein N6-Methyl-L-Lysine + S-Adenosyl-L-methionine -> Protein N6,N6-dimethyl-L-lysine + S-Adenosyl-L-homocysteine | cytosol | 2.1.1.43 | BAE70_RS05930 | -
SDPDS: succinyl-diaminopimelate desuccinylase | H2O + N-Succinyl-LL-2,6-diaminoheptanedioate -> LL-2,6-Diaminoheptanedioate + Succinate | cytosol | 3.5.1.18 | 1240766.3.1419.peg | -

Genes: 1240766.3.3703.peg, 1240766.3.1427.peg, WP_000799956.1, WP_001289162.1, BAE70_RS12605, WP_001295331.1, BAE70_RS20470, WP_000045290.1, 1240766.3.3013_17.peg, 1240766.3.1092_21.peg, WP_001160654.1, BAE70_RS15090, BAE70_RS05930, BAE70_RS17000, WP_001295380.1, WP_000978647.1, BAE70_RS16785, BAE70_RS19380, BAE70_RS06460, BAE70_RS15275, 1240766.3.1419.peg, 1240766.3.2429_8.peg, 1240766.3.3846.peg